Pyruvate metabolism in Rickettsia prowazekii str. Madrid E
Subsystem of 272947.5 (emmamglass/PATHGENN), a genome-scale metabolic model of Rickettsia prowazekii str. Madrid E. It holds 3 reactions and 4 genes.
The model file names no subsystems; reactions are grouped by the subsystem or pathway that their identifiers have in BiGG, VMH, KEGG or MetaCyc, so a group may be only a fragment of its pathway.
Identifiers like gsa:FOC50_05480 are KEGG genes, often of other species, which seem to stand in for this genome's matching genes.

1. Glyoxalase Ii, EC 3.1.2.6
   (R)-S-Lactoylglutathione + H2O <-> D-Lactate + GSH + H+  (cytosol)
   Genes: haxi:HAALTHF_35130n or gsa:FOC50_05480

2. Malate Dehydrogenase (Oxaloacetate Decarboxylating) (Nadp+), EC 1.1.1.40
   NADP + L-Malate <-> NADPH + CO2 + Pyruvate  (cytosol)
   Genes: rpr:RP373

3. Ppdk, EC 2.7.9.1
   ATP + Phosphate + Pyruvate -> PPi + AMP + Phosphoenolpyruvate + 2 H+  (cytosol)
   Genes: rpr:RP492

Genes: haxi:HAALTHF_35130n, gsa:FOC50_05480, rpr:RP492, rpr:RP373